One subsystem of AGORA2 Fulvimarina pelagi DSM 15513, a genome-scale metabolic model of Fulvimarina pelagi DSM 15513, version 2.01: 9 reactions and 10 genes.

1. Alanine dehydrogenase (EC 1.4.1.1)
   L-alanine + Water + Nicotinamide adenine dinucleotide ⇌ proton + Nicotinamide adenine dinucleotide - reduced + Ammonium + Pyruvate  (cytosol)
   Genes: AUL26_RS10570

2. Alanine Racemase, EC 5.1.1.1
   L-alanine ⇌ D-alanine  (cytosol)
   Genes: AUL26_RS01535

3. D-alanine--D-alanine ligase (EC 6.3.2.4)
   2 D-alanine + ATP → ADP + D-Alanyl-D-alanine + proton + hydrogenphosphate  (cytosol)

4. D-Amino acid dehydrogenase, EC 1.4.99.1
   D-alanine + Flavin adenine dinucleotide oxidized + Water → Flavin adenine dinucleotide reduced + Ammonium + Pyruvate  (cytosol)
   Genes: AUL26_RS02680 or AUL26_RS11825

5. Argininosuccinate Synthase, EC 6.3.4.5
   L-aspartate + ATP + L-citrulline → AMP + N(omega)-(L-Arginino)succinate + proton + Diphosphate  (cytosol)
   Genes: AUL26_RS13735

6. Argininosuccinate Lyase, EC 4.3.2.1
   N(omega)-(L-Arginino)succinate ⇌ L-arginine + Fumarate  (cytosol)
   Genes: AUL26_RS09470

7. Asparagine Synthase (Glutamine-Hydrolysing), EC 6.3.5.4
   L-aspartate + ATP + L-glutamine + Water → AMP + L-asparagine + L-glutamate + proton + Diphosphate  (cytosol)
   Genes: AUL26_RS03455

8. Aspartate Transaminase, EC 2.6.1.1
   2-Oxoglutarate + L-aspartate ⇌ L-glutamate + Oxaloacetate  (cytosol)
   Genes: AUL26_RS06175 or AUL26_RS08575 or AUL26_RS03525

9. L-aspartase, EC 4.3.1.1
   L-aspartate → Fumarate + Ammonium  (cytosol)

Subsystem: Alanine and aspartate metabolism